# Aminoacyl-tRNA biosynthesis - Yersinia pseudotuberculosis PA3606
KEGG pathway ypf00970
Organism: Yersinia pseudotuberculosis PA3606 (Prokaryotes > Bacteria > Enterobacteria > Yersinia)
Genes are placed on KEGG's reference pathway by orthology. The organism may not use every step.
Class: Genetic Information Processing > Translation

Reactions
* L-Tyrosine => L-Tyrosyl-tRNA(Tyr). ATP + L-Tyrosine + tRNA(Tyr) <=> AMP + Diphosphate + L-Tyrosyl-tRNA(Tyr) (R02918, EC 6.1.1.1). Catalysed by tyrosyl-tRNA synthetase: tyrS (BZ19_1642).
* L-Alanine => L-Alanyl-tRNA. ATP + L-Alanine + tRNA(Ala) <=> AMP + Diphosphate + L-Alanyl-tRNA (R03038, EC 6.1.1.7). Catalysed by alanyl-tRNA synthetase: alaS (BZ19_173).
* L-Arginine => L-Arginyl-tRNA(Arg). ATP + L-Arginine + tRNA(Arg) <=> AMP + Diphosphate + L-Arginyl-tRNA(Arg) (R03646, EC 6.1.1.19). Catalysed by arginyl-tRNA synthetase: argS (BZ19_1384).
* L-Asparagine => L-Asparaginyl-tRNA(Asn). ATP + L-Asparagine + tRNA(Asn) <=> AMP + Diphosphate + L-Asparaginyl-tRNA(Asn) (R03648, EC 6.1.1.22). Catalysed by asparaginyl-tRNA synthetase: asnS (BZ19_846).
* L-Cysteine => L-Cysteinyl-tRNA(Cys). ATP + L-Cysteine + tRNA(Cys) <=> AMP + Diphosphate + L-Cysteinyl-tRNA(Cys) (R03650, EC 6.1.1.16). Catalysed by cysteinyl-tRNA synthetase: cysS (BZ19_393).
* L-Glutamine => Glutaminyl-tRNA. ATP + L-Glutamine + tRNA(Gln) <=> AMP + Diphosphate + Glutaminyl-tRNA (R03652, EC 6.1.1.18). Catalysed by glutaminyl-tRNA synthetase: glnS (BZ19_510).
* Glycine => Glycyl-tRNA(Gly). ATP + Glycine + tRNA(Gly) <=> AMP + Diphosphate + Glycyl-tRNA(Gly) (R03654, EC 6.1.1.14). Catalysed by glycyl-tRNA synthetase alpha chain: glyQ (BZ19_3392); glycyl-tRNA synthetase beta chain: glyS (BZ19_3391).
* L-Histidine => L-Histidyl-tRNA(His). ATP + L-Histidine + tRNA(His) <=> AMP + Diphosphate + L-Histidyl-tRNA(His) (R03655, EC 6.1.1.21). Catalysed by histidyl-tRNA synthetase: hisS (BZ19_2211).
* L-Isoleucine => L-Isoleucyl-tRNA(Ile). ATP + L-Isoleucine + tRNA(Ile) <=> AMP + Diphosphate + L-Isoleucyl-tRNA(Ile) (R03656, EC 6.1.1.5). Catalysed by isoleucyl-tRNA synthetase: ileS (BZ19_4121).
* L-Leucine => L-Leucyl-tRNA. ATP + L-Leucine + tRNA(Leu) <=> AMP + Diphosphate + L-Leucyl-tRNA (R03657, EC 6.1.1.4). Catalysed by leucyl-tRNA synthetase: leuS (BZ19_486).
* L-Lysine => L-Lysyl-tRNA. ATP + L-Lysine + tRNA(Lys) <=> AMP + Diphosphate + L-Lysyl-tRNA (R03658, EC 6.1.1.6). Catalysed by lysyl-tRNA synthetase, class II: lysS (BZ19_2510).
* L-Methionine => L-Methionyl-tRNA. ATP + L-Methionine + tRNA(Met) <=> AMP + Diphosphate + L-Methionyl-tRNA (R03659, EC 6.1.1.10). Catalysed by methionyl-tRNA synthetase: metG (BZ19_972).
* L-Methionyl-tRNA + 10-Formyltetrahydrofolate <=> Tetrahydrofolate + N-Formylmethionyl-tRNA (R03940, EC 2.1.2.9). Catalysed by methionyl-tRNA formyltransferase: fmt (BZ19_3147).
* L-Phenylalanine => L-Phenylalanyl-tRNA(Phe). ATP + L-Phenylalanine + tRNA(Phe) <=> AMP + Diphosphate + L-Phenylalanyl-tRNA(Phe) (R03660, EC 6.1.1.20). Catalysed by phenylalanyl-tRNA synthetase alpha chain: pheS (BZ19_1702); phenylalanyl-tRNA synthetase beta chain: pheT (BZ19_1701).
* L-Proline => L-Prolyl-tRNA(Pro). ATP + L-Proline + tRNA(Pro) <=> AMP + Diphosphate + L-Prolyl-tRNA(Pro) (R03661, EC 6.1.1.15). Catalysed by prolyl-tRNA synthetase: proS (BZ19_2356).
* L-Serine => L-Seryl-tRNA(Ser). ATP + L-Serine + tRNA(Ser) <=> AMP + Diphosphate + L-Seryl-tRNA(Ser) (R03662, EC 6.1.1.11). Catalysed by seryl-tRNA synthetase: serS (BZ19_813).
* L-Threonine => L-Threonyl-tRNA(Thr). ATP + L-Threonine + tRNA(Thr) <=> AMP + Diphosphate + L-Threonyl-tRNA(Thr) (R03663, EC 6.1.1.3). Catalysed by threonyl-tRNA synthetase: thrS (BZ19_1706).
* L-Tryptophan => L-Tryptophanyl-tRNA(Trp). ATP + L-Tryptophan + tRNA(Trp) <=> AMP + Diphosphate + L-Tryptophanyl-tRNA(Trp) (R03664, EC 6.1.1.2). Catalysed by tryptophanyl-tRNA synthetase: trpS (BZ19_3226).
* L-Valine => L-Valyl-tRNA(Val). ATP + L-Valine + tRNA(Val) <=> AMP + Diphosphate + L-Valyl-tRNA(Val) (R03665, EC 6.1.1.9). Catalysed by valyl-tRNA synthetase: valS (BZ19_4007).
* L-Aspartate => L-Aspartyl-tRNA(Asp). tRNA(Asp) + L-Aspartate + ATP <=> L-Aspartyl-tRNA(Asp) + Diphosphate + AMP (R05577, EC 6.1.1.12). Catalysed by aspartyl-tRNA synthetase: aspS (BZ19_1391).
* L-Glutamate => L-Glutamyl-tRNA(Glu). tRNA(Glu) + L-Glutamate + ATP <=> L-Glutamyl-tRNA(Glu) + Diphosphate + AMP (R05578, EC 6.1.1.17). Catalysed by glutamyl-tRNA synthetase: gltX (BZ19_2076).
* L-Serine => L-Seryl-tRNA(Sec). ATP + L-Serine + tRNA(Sec) <=> AMP + Diphosphate + L-Seryl-tRNA(Sec) (R08218, EC 6.1.1.11). Catalysed by seryl-tRNA synthetase: serS.
* L-Seryl-tRNA(Sec) => L-Selenocysteinyl-tRNA(Sec). L-Seryl-tRNA(Sec) + Selenophosphoric acid <=> L-Selenocysteinyl-tRNA(Sec) + Orthophosphate (R08219, EC 2.9.1.1). Catalysed by L-seryl-tRNA(Ser) seleniumtransferase: selA (BZ19_3374).

Other genes on the map
* BZ19_2077: tRNA-Ala [K14218]
* BZ19_2079: tRNA-Ala [K14218]
* BZ19_205: tRNA-Ala [K14218]
* BZ19_3136: tRNA-Ala [K14218]
* BZ19_3734: tRNA-Ala [K14218]
* BZ19_176: tRNA-Arg [K14219]
* BZ19_178: tRNA-Arg [K14219]
* BZ19_177: tRNA-Arg [K14219]
* BZ19_396: tRNA-Arg [K14219]
* BZ19_3639: tRNA-Arg [K14219]
* BZ19_2014: tRNA-Arg [K14219]
* BZ19_179: tRNA-OTHER [K14219]
* BZ19_1025: tRNA-Asn [K14220]
* BZ19_1035: tRNA-Asn [K14220]
* BZ19_1262: tRNA-Asn [K14220]
* BZ19_2345: tRNA-Asp [K14221]
* BZ19_3593: tRNA-Asp [K14221]
* BZ19_2336: tRNA-Asp [K14221]
* BZ19_1168: tRNA-Cys [K14222]
* BZ19_500: tRNA-Gln [K14223]
* BZ19_498: tRNA-Gln [K14223]
* BZ19_501: tRNA-Gln [K14223]
* BZ19_2348: tRNA-Glu [K14224]
* BZ19_3773: tRNA-Glu [K14224]
* BZ19_3459: tRNA-Glu [K14224]
* BZ19_3590: tRNA-Glu [K14224]
* BZ19_2509: tRNA-Gly [K14225]
* BZ19_3743: tRNA-Gly [K14225]
* BZ19_1167: tRNA-Gly [K14225]
* BZ19_3891: tRNA-Gly [K14225]
* BZ19_3890: tRNA-Gly [K14225]
* BZ19_3893: tRNA-Gly [K14225]
* BZ19_3640: tRNA-His [K14226]
* BZ19_204: tRNA-Ile [K14227]
* BZ19_3137: tRNA-Ile [K14227]
* BZ19_3733: tRNA-Ile [K14227]
* BZ19_4071: tRNA-Leu [K14228]
* BZ19_4073: tRNA-Leu [K14228]
* BZ19_4072: tRNA-Leu [K14228]
* BZ19_3641: tRNA-Leu [K14228]
* BZ19_3953: tRNA-Leu [K14228]
* BZ19_4012: tRNA-Leu [K14228]
* BZ19_502: tRNA-Leu [K14228]
* BZ19_1169: tRNA-Leu [K14228]
* BZ19_2072: tRNA-Lys [K14229]
* BZ19_549: tRNA-Lys [K14229]
* BZ19_550: tRNA-Lys [K14229]
* BZ19_552: tRNA-Lys [K14229]
* BZ19_551: tRNA-Lys [K14229]
* BZ19_1159: tRNA-Lys [K14229]
* BZ19_553: tRNA-OTHER [K14229]
* BZ19_556: tRNA-OTHER [K14229]
* BZ19_554: tRNA-Lys [K14229]
* BZ19_555: tRNA-Lys [K14229]
* BZ19_2831: tRNA-Met [K14230]
* BZ19_499: tRNA-Met [K14230]
* BZ19_503: tRNA-Met [K14230]
* BZ19_2400: tRNA-Met [K14230]
* BZ19_3954: tRNA-Met [K14230]
* BZ19_2402: tRNA-Met [K14230]
* BZ19_2401: tRNA-Met [K14230]
* BZ19_2579: tRNA-Phe [K14231]
* BZ19_3865: tRNA-Phe [K14231]
* BZ19_702: tRNA-Pro [K14232]
* BZ19_3334: tRNA-Pro [K14232]
* BZ19_3642: tRNA-Pro [K14232]
* BZ19_1373: tRNA-Ser [K14233]
* BZ19_1365: tRNA-Ser [K14233]
* BZ19_899: tRNA-Ser [K14233]
* BZ19_663: tRNA-Ser [K14233]
* BZ19_175: tRNA-Ser [K14233]
* BZ19_3741: tRNA-Thr [K14234]
* BZ19_664: tRNA-Thr [K14234]
* BZ19_3132: tRNA-Thr [K14234]
* BZ19_3744: tRNA-Thr [K14234]
* BZ19_3594: tRNA-Trp [K14235]
* BZ19_1452: tRNA-Tyr [K14236]
* BZ19_1454: tRNA-Tyr [K14236]
* BZ19_3742: tRNA-Tyr [K14236]
* BZ19_1669: tRNA-Val [K14237]
* BZ19_1670: tRNA-Val [K14237]
* BZ19_1671: tRNA-Val [K14237]
* BZ19_2073: tRNA-Val [K14237]
* BZ19_2075: tRNA-Val [K14237]
* BZ19_2074: tRNA-Val [K14237]
* BZ19_3355: tRNA-Sec [K14238]
